One subsystem of AGORA2 Enterococcus faecium E1622, a genome-scale metabolic model of Enterococcus faecium E1622, version 2.01: 5 reactions and 5 genes.

- CoA + H+ + Hydroxymethylglutaryl-CoA <-> Acetoacetyl-CoA + Acetyl-CoA + H2O in the cytosol. Hydroxymethylglutaryl CoA synthase (EC 2.3.3.10), encoded by OIM_RS06140.
- ATP + (R)-mevalonate -> (R)-5-phosphonatomevalonate(3-) + ADP + H+ in the cytosol. Mevalonate Kinase (ATP) Cytosol, encoded by OIM_RS13065.
- (R)-5-phosphonatomevalonate(3-) + ATP -> (R)-5-Diphosphomevalonate + ADP in the cytosol. Phosphomevalonate Kinase, Cytosol, encoded by OIM_RS13075.
- (R)-5-Diphosphomevalonate + ATP -> ADP + CO2 + Isopentenyl diphosphate + phosphate in the cytosol. Diphosphomevalonate Decarboxylase, Cytosol, encoded by OIM_RS13070.
- Isopentenyl diphosphate <-> Dimethylallyl diphosphate in the cytosol. Isopentenyl-Diphosphate D-Isomerase (EC 5.3.3.2), encoded by OIM_RS13080.

Subsystem: Squalene and cholesterol synthesis